Reactions with no subsystem in Pseudomonas aeruginosa PAO1 (part 1 of 2)
Subsystem of pair7_40-310GAP (csiro/PLUM), a genome-scale metabolic model of Pseudomonas aeruginosa PAO1. It holds 253 reactions and 298 genes.

1. 2-deoxy-D-gluconate 3-dehydrogenase
   2-Deoxy-D-gluconate + NAD+ -> 3-Dehydro-2-deoxy-D-gluconate + H+ + NADH  (cytosol)
   Genes: atuG or PA4098 or PA4079 or rhlG

2. 2-Nitropropane Dioxygenase
   2 2-Nitropropane + O2 <-> 2 Acetone + 2 H+ + 2 Nitrite  (cytosol)
   Genes: PA1024

3. assimilatory nitrite reductase
   4 H+ + 3 NADH + Nitrite -> H2O + 3 NAD+ + Ammonium hydroxide  (cytosol)
   Genes: nirB and nirD

4. NH4OH dissociation
   H+ + Ammonium hydroxide <-> H2O + Ammonium  (cytosol)

5. 3-aminopropanaldehyde dehydrogenase
   3-aminopropanaldehyde + H2O + NAD+ -> beta-Alanine + H+ + NADH  (cytosol)
   Genes: PA5312

6. beta-alanine--pyruvate transaminase
   L-Alanine + Malonate semialdehyde <-> beta-Alanine + Pyruvate  (cytosol)
   Genes: PA0132

7. Biomass reaction for E coli precursor (core) growth
   1.5 3-Phospho-D-glycerate + 3.7 Acetyl-CoA + 1.1 2-Oxoglutarate + 41.3 ATP + 0.4 D-Erythrose 4-phosphate + 0.1 D-Fructose 6-phosphate + 0.1 Glyceraldehyde 3-phosphate + 0.2 D-Glucose 6-phosphate + 3.5 NAD+ + 18.2 NADPH + 1.8 Oxaloacetate + 0.5 Phosphoenolpyruvate + 2.8 Pyruvate + 0.9 alpha-D-Ribose 5-phosphate -> 41.3 ADP + 3.7 CoA + 9 H+ + 3.5 NADH + 18.2 NADP+ + 41.3 Phosphate  (cytosol) Closed in the default model.

8. 2-aminoethylphosphonate:pyruvate aminotransferase
   (2-Aminoethyl)phosphonate + Pyruvate <-> L-Alanine + Phosphonoacetaldehyde  (cytosol)
   Genes: phnW

9. Pseudomonas biomass w/ heme
   0.045754 5-Methyltetrahydrofolate + 0.007686 Pseudomonas aeruginosa LPS core + KDO2-lipidA + 4.5e-05 Acetyl-CoA + 0.446559 L-Alanine + 0.000915 AMP + 0.25714 L-Arginine + 0.20955 L-Asparagine + 0.20955 L-Aspartate + 41.8483 ATP + 9.6e-05 cardiolipin + 5e-06 CoA + 0.1153 CTP + 0.079612 L-Cysteine + 0.022602 dATP + 0.023243 dCTP + 0.023243 dGTP + 0.022602 dTTP + 4.5e-05 FAD + 0.22877 L-Glutamine + 0.22877 L-Glutamate + 0.532577 Glycine + 0.140922 Glycogen C6H10O5 + 0.185761 GTP + 41.6918 H2O + 0.082357 L-Histidine + 0.252562 L-Isoleucine + 0.391654 L-Leucine + 0.298316 L-Lysine + 0.133601 L-Methionine + 0.001967 NAD+ + 4.5e-05 NADH + 0.000118 NADP+ + 0.000366 NADPH + 0.001462 phosphatidylethanolamine + 0.025256 Peptidoglycan subunit of Escherichia coli + 0.000353 phosphatidylglycerol + 0.161054 L-Phenylalanine + 1e-06 Protoheme + 0.192166 L-Proline + 3.9e-05 phosphatidylserine + 0.032027 Putrescine + 0.18759 L-Serine + 0.006405 Spermidine + 2e-06 Succinyl-CoA + 0.220534 L-Threonine + 0.049414 L-Tryptophan + 0.119875 L-Tyrosine + 0.002745 UDPglucose + 0.124451 UTP + 0.367862 L-Valine -> 41.6918 ADP + 41.6914 H+ + 41.6936 Phosphate + 0.668191 Diphosphate  (cytosol)

10. alanine racemase (irreversible)
   L-Alanine -> D-Alanine  (cytosol)
   Genes: dadX

11. D-amino acid oxidase
   D-Alanine + H2O + O2 -> Hydrogen peroxide + Ammonium + Pyruvate  (cytosol)
   Genes: PA0534 or PA1489 or PA1567 or PA3456 or PA5309 or PA4548 or PA1028 or PA1918 or dauA or hcnC or PA1267 or PA1565 or PA3424 or PA5145 or PA2776

12. cystathionine b-lyase reversible
   L-Cystathionine + H2O <-> L-Homocysteine + Ammonium + Pyruvate  (cytosol)
   Genes: PA0400

13. glycine betaine transmethylase
   Glycine betaine + L-Homocysteine <-> N,N-Dimethylglycine + L-Methionine  (cytosol)
   Genes: gbt

14. tyrosine transaminase
   2-Oxoglutarate + L-Methionine <-> 2-keto-4-methylthiobutyrate + L-Glutamate  (cytosol)
   Genes: phhC or PA3139

15. 2-keto-4-methylthiobutyrate transamination
   2-keto-4-methylthiobutyrate + L-Tyrosine -> 3-(4-hydroxyphenyl)-2-oxopropanoate + L-Methionine  (cytosol)
   Genes: PA3139

16. 2-keto-4-methylthiobutyrate transamination
   2-keto-4-methylthiobutyrate + L-Glutamine -> 4-carbamoyl-2-oxobutanate + L-Methionine  (cytosol)
   Genes: PA3139

17. L-2,4-diaminobutyrate:2-ketoglutarate 4-aminotransferase, PvdH
   L-2,4-Diaminobutanoate + 2-Oxoglutarate <-> L-Aspartate 4-semialdehyde + L-Glutamate  (cytosol)
   Genes: pvdH

18. Glutamine transaminase
   L-Glutamate + Pyridoxal 5'-phosphate -> 2-Oxoglutarate + Pyridoxamine 5'-phosphate  (cytosol)
   Genes: glyA2 or glyA1

19. delta-aminovalerate aminotransferase
   2-Oxoglutarate + delta-aminovalerate -> L-Glutamate + glutarate semialdehyde + 2 H+  (cytosol)

20. aspartate transaminase
   2-Oxoglutarate + L-Aspartate <-> L-Glutamate + Oxaloacetate  (cytosol)
   Genes: aruH

21. glutamate-cysteine ligase
   ATP + L-Cysteine + L-Glutamate -> ADP + gamma-L-Glutamyl-L-cysteine + H+ + Phosphate  (cytosol)
   Genes: gshA

22. oxaloacetate decarboxylase;
   H+ + Oxaloacetate -> CO2 + Pyruvate  (cytosol)
   Genes: PA5435

23. glutarate-semialdehyde dehydrogenase
   glutarate semialdehyde + H2O + NAD+ -> Glutarate + 2 H+ + NADH  (cytosol)

24. glutaryl-coa synthetase
   ATP + CoA + Glutarate -> ADP + Glutaryl-CoA + Phosphate  (cytosol)

25. glutaryl-CoA dehydrogenase
   FAD + Glutaryl-CoA + H+ -> trans-But-2-enoyl-CoA + CO2 + FADH2  (cytosol)
   Genes: gcdH

26. 2-oxoglutarate dehydrogenase
   2-Oxoglutarate + CoA + NAD+ -> CO2 + NADH + Succinyl-CoA  (cytosol)
   Genes: lpd3 and sucA and sucB

27. 3-oxoadipate CoA-transferase
   3-Oxoadipate + Succinyl-CoA <-> 3-Oxoadipyl-CoA + Succinate  (cytosol)
   Genes: dhcA and dhcB

28. 3-oxoadipyl-CoA thiolase
   CoA + 3-Oxoadipyl-CoA -> Acetyl-CoA + Succinyl-CoA  (cytosol)
   Genes: pcaF

29. acetyl-CoA C-acetyltransferase
   2 Acetyl-CoA -> Acetoacetyl-CoA + CoA  (cytosol)
   Genes: atoB

30. acetyl-CoA C-acyltransferase (2-Methyl-3-acetoacetyl-CoA)
   2-Methyl-3-acetoacetyl-CoA + CoA <-> Acetyl-CoA + Propanoyl-CoA  (cytosol)
   Genes: PA1736

31. acetyl-CoA carboxylase
   Acetyl-CoA + ATP + Bicarbonate <-> ADP + H+ + Malonyl-CoA + Phosphate  (cytosol)
   Genes: accA and accB and accC and accD

32. Acetyl-CoA:L-homoserine O-acetyltransferase
   Acetyl-CoA + L-Homoserine <-> O-Acetyl-L-homoserine + CoA  (cytosol)
   Genes: metX

33. O-acetylhomoserine lysase (L-cysteine)
   O-Acetyl-L-homoserine + L-Cysteine -> Acetate + L-Cystathionine + H+  (cytosol)
   Genes: PA0400

34. phosphotransacetylase
   Acetyl-CoA + Phosphate -> Acetyl phosphate + CoA  (cytosol)
   Genes: pta

35. 8-amino-7-oxononanoate synthase
   L-Alanine + H+ + Pimeloyl-CoA <-> 8-Amino-7-oxononanoate + CO2 + CoA  (cytosol)
   Genes: bioF

36. adenosylmethionine-8-amino-7-oxononanoate transaminase
   8-Amino-7-oxononanoate + S-Adenosyl-L-methionine <-> S-Adenosyl-4-methylthio-2-oxobutanoate + 7,8-Diaminononanoate  (cytosol)
   Genes: bioA

37. dethiobiotin synthase
   ATP + CO2 + 7,8-Diaminononanoate <-> ADP + Dethiobiotin + 3 H+ + Phosphate  (cytosol)
   Genes: bioD

38. Pseudomonas aeruginosa LPS lumped L-ala and CONH2 addition reaction
   Pseudomonas aeruginosa LPS core precursor 7 + KDO2-lipidA + L-Alanine + Carbamoyl phosphate -> Pseudomonas aeruginosa LPS core + KDO2-lipidA + H2O + Phosphate  (cytosol)

39. Pseudomonas aeruginosa LPS A-band synthesis
   Pseudomonas aeruginosa LPS core + KDO2-lipidA + Rha-(a1,2)-Rha-(a1,3)-Rha-(a1,3)-Rha-(a1,3)-N-acetylglucosamine pyrophosphorylundecaprenol -> Pseudomonas aeruginosa A-band lipopolysaccharide + Undecaprenyl diphosphate  (cytosol)

40. Pseudomonas aeruginosa LPS B band synthesis
   Pseudomonas aeruginosa LPS core + KDO2-lipidA + Man(2NAc3N)(3,-CH3C=NH)A-(beta1,4)-Man(2NAc3NAc)A-(beta1,3)-Fuc2NAc-PP-Undecaprenyl -> Pseudomonas aeruginosa B-band lipopolysaccharide + Undecaprenyl diphosphate  (cytosol)
   Genes: wzx and wzy and wzz

41. 2-phosphonoacetaldehyde hydrolase
   H2O + Phosphonoacetaldehyde -> Acetaldehyde + Phosphate  (cytosol)
   Genes: phnX

42. alcohol dehydrogenase (ethanol, ubq8)
   Ethanol + Ubiquinone-8 <-> Acetaldehyde + Ubiquinol-8  (cytosol)
   Genes: adhA or (exaA and exaB)

43. glycine hydroxymethyltransferase
   Acetaldehyde + Glycine -> L-Threonine  (cytosol)
   Genes: glyA1 or glyA2 or glyA3

44. Threonine dehydrogenase
   CoA + L-Threonine -> Acetyl-CoA + Glycine + H2  (cytosol)
   Genes: PA2188 or PA4097 or fdhA or PA2119 or PA2158 or PA4153

45. glycine hydroxymethyltransferase
   L-Serine + 5,6,7,8-Tetrahydrofolate <-> Glycine + H2O + 5,10-Methylenetetrahydrofolate  (cytosol)
   Genes: glyA1 or glyA2 or glyA3

46. carboxyphosphonoenolpyruvate phosphonomutase
   1-Carboxyvinyl carboxyphosphonate + 0.5 H2 -> 3-(Hydrohydroxyphosphoryl)pyruvate + CO2  (cytosol)
   Genes: prpB

47. 3-demethylubiquinone-9 3-methyltransferase
   3-Demethylubiquinone-9 + S-Adenosyl-L-methionine <-> S-Adenosyl-L-homocysteine + H+ + ubiquinone-9  (cytosol)
   Genes: ubiG

48. 3-hydroxybutyrate dehydrogenase
   (R)-3-Hydroxybutanoate + NAD+ <-> Acetoacetate + H+ + NADH  (cytosol)
   Genes: bdhA

49. acetoacetyl-CoAsynthetase
   Acetoacetate + ATP + CoA -> Acetoacetyl-CoA + AMP + Diphosphate  (cytosol)
   Genes: PA1997

50. 4a-hydroxytetrahydrobiopterin dehydratase;
   (6R)-6-(L-erythro-1,2-Dihydroxypropyl)-5,6,7,8-tetrahydro-4a-hydroypterin <-> (6R)-6-(L-erythro-1,2-Dihydroxypropyl)-7,8-dihydro-6H-pterin + H2O  (cytosol)
   Genes: phhB

51. 4-hydroxyphenylacetate 3-monooxygenase
   4-Hydroxyphenylacetate + H+ + NADH + O2 <-> 3,4-Dihydroxyphenylacetate + H2O + NAD+  (cytosol)
   Genes: hpaA and hpaC

52. homoprotocatechuate 2,3-dioxygenase
   3,4-Dihydroxyphenylacetate + O2 <-> 5-Carboxymethyl-2-hydroxymuconate semialdehyde + 2 H+  (cytosol)
   Genes: hpcB

53. 5-carboxy-2-hydroxymuconate semialdehyde dehydrogenase
   5-Carboxymethyl-2-hydroxymuconate semialdehyde + H2O + NAD+ <-> 5-Carboxymethyl-2-hydroxymuconate + H+ + NADH  (cytosol)
   Genes: hpcC

54. Acyl-[acyl-carrier-protein]:malonyl-[acyl-carrier-protein] C-acyltransferase (decarboxylating)
   Acetyl-ACP + H+ + Malonyl-[acyl-carrier protein] -> acyl carrier protein + Acetoacetyl-ACP + CO2  (cytosol)
   Genes: PA5174 or fabF1 or fabB

55. (3R)-3-Hydroxybutanoyl-[acyl-carrier protein]:NADP+ oxidoreductase
   Acetoacetyl-ACP + H+ + NADPH -> (3R)-3-Hydroxybutanoyl-[acyl-carrier protein] + NADP+  (cytosol)
   Genes: PA1827 or PA4148 or PA4162 or PA3106 or PA3106 or PA4786 or PA5524 or fabG

56. (3R)-3-Hydroxybutanoyl-[acyl-carrier-protein] hydro-lyase
   (3R)-3-Hydroxybutanoyl-[acyl-carrier protein] -> But-2-enoyl-[acyl-carrier protein] + H2O  (cytosol)
   Genes: fabA or fabZ

57. Butyryl-[acyl-carrier protein]:malonyl-CoA C-acyltransferase
   But-2-enoyl-[acyl-carrier protein] + H+ + NADH -> Butyryl-[acyl-carrier protein] + NAD+  (cytosol)
   Genes: fabI

58. Butyryl-[acyl-carrier protein]:malonyl-[acyl-carrier-protein]C-acyltransferase (decarboxylating)
   Butyryl-[acyl-carrier protein] + H+ + Malonyl-[acyl-carrier protein] -> 3-Oxohexanoyl-[acyl-carrier protein] + acyl carrier protein + CO2  (cytosol)
   Genes: fabB

59. N-butyryl-L-homoserine lactone synthase
   S-Adenosyl-L-methionine + Butyryl-[acyl-carrier protein] -> 5-Methylthioadenosine + acyl carrier protein + H+ + N-butyryl-L-homoserine lactone  (cytosol)
   Genes: rhlI

60. C4-homoserine lactone acylase
   H2O + N-butyryl-L-homoserine lactone -> Butyrate + H+ + homoserine lactone  (cytosol)
   Genes: pvdQ

61. homoserine lactonase
   H2O + homoserine lactone -> L-Homoserine  (cytosol)

62. adenosylcobyric acid synthase
   Adenosyl cobyrinate diamide + 4 ATP + 4 L-Glutamine + 4 H2O -> adenosyl-cobyric acid + 4 ADP + 4 L-Glutamate + 4 H+ + 4 Phosphate  (cytosol)
   Genes: cobQ

63. phenazine-1-carboxylic acid synthesis, step 1
   Chorismate + L-Glutamine -> 2-amino-2-deoxyisochorismic acid + L-Glutamate  (cytosol)
   Genes: phzE1 or phzE2

64. phenazine-1-carboxylic acid synthesis, step 2
   2-amino-2-deoxyisochorismic acid + H2O -> trans-2,3-dihydro-3-hydroxyanthranilic acid + H+ + Pyruvate  (cytosol)
   Genes: phzD1 or phzD2

65. phenazine-1-carboxylic acid synthesis, step 3
   2 trans-2,3-dihydro-3-hydroxyanthranilic acid -> CO2 + 2 H2O + 4 H+ + phenazine-1-carboxylic acid  (cytosol)
   Genes: (phzA2 and phzB2 and phzC2 and phzF2 and phzG2) or (phzA1 and phzB1 and phzC1 and phzF1 and phzG1)

66. 1-hydroxyphenazine synthase
   H+ + NADH + O2 + phenazine-1-carboxylic acid -> 1-hydroxyphenazine + CO2 + H2O + NAD+  (cytosol)
   Genes: phzS

67. probable phenazine-specific methyltransferase
   S-Adenosyl-L-methionine + phenazine-1-carboxylic acid -> 5-methylphenazine-1-carboxylic acid betaine + S-Adenosyl-L-homocysteine  (cytosol)
   Genes: phzM

68. pyocyanin synthesis
   5-methylphenazine-1-carboxylic acid betaine + H+ + NADH + O2 -> CO2 + H2O + NAD+ + pyocyanin  (cytosol)
   Genes: phzS

69. phenazine-1-carboxamide synthetase
   ATP + L-Glutamine + H2O + phenazine-1-carboxylic acid -> AMP + L-Glutamate + 2 H+ + phenazine-1-carboxamide + Diphosphate  (cytosol)
   Genes: phzH

70. agmatine deiminase
   Agmatine + H2O -> N-Carbamoylputrescine + H+ + Ammonia  (cytosol)
   Genes: aguA

71. N-carbamoylputrescine amidohydrolase
   N-Carbamoylputrescine + H2O + H+ -> CO2 + Ammonia + Putrescine  (cytosol)
   Genes: aguB

72. acetohydroxy acid isomeroreductase
   (S)-2-Acetolactate + H+ + NADPH -> (R)-2,3-Dihydroxy-3-methylbutanoate + NADP+  (cytosol)
   Genes: ilvC

73. Poly(beta-d-mannuronate) lyase precursor
   2 GDP-D-mannuronate -> Alginate + 2 GDP  (cytosol)
   Genes: alg44 and alg8

74. alginate-c5-mannuronan-epimerase
   Alginate -> Epimerized Alginate Dimer  (cytosol)
   Genes: algG and algK and algX

75. alginate o-acetyltransferase
   Acetyl-ACP + Epimerized Alginate Dimer -> acyl carrier protein + Acetylated Alginate  (cytosol)
   Genes: algF and algI and algJ

76. anthranilate synthase
   Chorismate + L-Glutamine -> Anthranilate + L-Glutamate + H+ + Pyruvate  (cytosol)
   Genes: (phnA and phnB) or (trpE and trpG)

77. HHQ synthesis
   3-Oxodecanoyl-[acyl-carrier protein] + Anthranilate + H+ -> acyl carrier protein + CO2 + H2O + 2-heptyl-4-quinolone  (cytosol)
   Genes: pqsA and pqsB and pqsC and pqsD

78. probable FAD-dependent monooxygenase
   FADH2 + 2-heptyl-4-quinolone + O2 -> FAD + H2O + 2-heptyl-3-hydroxy-4-quinolone  (cytosol)
   Genes: pqsH

79. Ap4A hydrolase, reversible
   P1,P4-Bis(5'-adenosyl) tetraphosphate + H2O <-> 2 ADP + 2 H+  (cytosol)
   Genes: apaH

80. arginine deiminase
   L-Arginine + H2O <-> L-Citrulline + H+ + Ammonia  (cytosol)
   Genes: arcA

81. arsenate reductase
   Arsenate + glutaredoxin (reduced) <-> Arsenite + glutaredoxin (disulfide)  (cytosol)
   Genes: PA0950

82. L-aspartate oxidase
   L-Aspartate + Dihydroxyacetone phosphate + FAD -> FADH2 + 2 H2O + H+ + Phosphate + Quinolinate  (cytosol)
   Genes: nadA and nadB

83. betaine-aldehyde dehydrogenase
   Betaine aldehyde + H2O + NAD+ -> Glycine betaine + 2 H+ + NADH  (cytosol)
   Genes: PA4073 or PA5312 or PA1027 or PA3504 or PA4189 or betB or PA0219 or exaC or PA4022 or PA4899 or PA2125

84. Benzoate dioxygenase (complex)
   Benzoate + 2 H+ + NADH + O2 -> cis-1,2-dihydroxycyclohexa-3,5-diene-1-carboxylate + NAD+  (cytosol)
   Genes: xylX and xylY and xylZ

85. benzoylformate decarboxylase
   alpha-Oxo-benzeneacetic acid <-> Benzaldehyde + CO2  (cytosol)
   Genes: mdlC

86. (R,R)-butanediol dehydrogenase
   (R,R)-2,3-Butanediol + NAD+ <-> (R)-Acetoin + H+ + NADH  (cytosol)
   Genes: PA4153

87. Biotin:CoA ligase (AMP-forming)
   ATP + Biotin + H+ -> Biotinyl-5'-AMP + Diphosphate  (cytosol)
   Genes: birA

88. Catechol 1,2-dioxygenase
   Catechol + O2 -> cis,cis-muconate  (cytosol)
   Genes: catA

89. Muconate cycloisomerase
   2,5-Dihydro-5-oxofuran-2-acetate <-> H+ + cis,cis-Hexadienedioate  (cytosol)
   Genes: catB

90. Muconolactone delta-isomerase
   2,5-Dihydro-5-oxofuran-2-acetate <-> 5-Oxo-4,5-dihydrofuran-2-acetate  (cytosol)
   Genes: catC

91. 4-carboxymuconolactone decarboxylase
   2-Carboxy-2,5-dihydro-5-oxofuran-2-acetate + H+ <-> 5-Oxo-4,5-dihydrofuran-2-acetate + CO2  (cytosol)
   Genes: pcaC or PA4486

92. 3-oxoadipate enol-lactonase
   5-Oxo-4,5-dihydrofuran-2-acetate + H2O <-> 3-Oxoadipate + H+  (cytosol)
   Genes: pcaD

93. Carbamate kinase
   ATP + CO2 + Ammonium -> ADP + Carbamoyl phosphate + 2 H+  (cytosol)
   Genes: arcC

94. Oxygen Independent coproporphyrinogen-III oxidase
   2 S-Adenosyl-L-methionine + Coproporphyrinogen III + 2 ferrodoxin (oxidized form 4:2) + 2 NADPH -> 2 CO2 + 2 5'-Deoxyadenosine + 2 ferrodoxin (reduced form 4:2) + 2 H+ + 2 L-Methionine + 2 NADP+ + Protoporphyrinogen IX  (cytosol)
   Genes: hemN

95. protoporphyrinogen oxidase anaerobic
   Protoporphyrinogen IX -> 6 H+ + Protoporphyrin  (cytosol)

96. cytochrome-c peroxidase
   2 Ferrocytochrome c + Hydrogen peroxide + 2 H+ -> 2 Ferricytochrome c + 2 H2O  (cytosol)
   Genes: ccpR

97. dGTPase
   dGTP + H2O -> Deoxyguanosine + Inorganic triphosphate  (cytosol)
   Genes: dgt or PA3043

98. dihydrofolate reductase (irreversible)
   7,8-Dihydrofolate + H+ + NADPH -> NADP+ + 5,6,7,8-Tetrahydrofolate  (cytosol)
   Genes: folA

99. Dehydrogluconokinase
   2-Dehydro-D-gluconate + ATP -> 6-Phospho-2-dehydro-D-gluconate + ADP + H+  (cytosol)
   Genes: PA2261

100. Phosphogluconate 2-dehydrogenase
   6-Phospho-2-dehydro-D-gluconate + H+ + NADPH -> 6-Phospho-D-gluconate + NADP+  (cytosol)
   Genes: PA2263

101. phosphogluconate dehydrogenase
   6-Phospho-D-gluconate + NADP+ -> CO2 + NADPH + D-Ribulose 5-phosphate  (cytosol)
   Genes: PA0743

102. phosphogluconate dehydratase
   6-Phospho-D-gluconate -> 2-Dehydro-3-deoxy-D-gluconate 6-phosphate + H2O  (cytosol)
   Genes: edd

103. 3-dehydroquinate dehydratase
   3-Dehydroquinate <-> 3-Dehydroshikimate + H2O  (cytosol)
   Genes: aroQ1 or aroQ2

104. shikimate dehydrogenase
   3-Dehydroshikimate + H+ + NADPH <-> NADP+ + Shikimate  (cytosol)
   Genes: aroE

105. Diamine oxidase
   1,5-Diaminopentane + O2 -> Hydrogen peroxide + H+ + Ammonium + I-piperideine  (cytosol)

106. delta-aminovalerate synthesis
   2 H2O + I-piperideine -> delta-aminovalerate  (cytosol)

107. dihydropyrimidinase
   5,6-dihydrouracil + H2O <-> N-Carbamoyl-beta-alanine + H+  (cytosol)
   Genes: dht

108. Enoyl-CoA hydratase
   (S)-3-Hydroxyacyl-CoA <-> H2O + trans-2-enoyl-CoA  (cytosol)
   Genes: faoA or PA1737

109. enolase-phosphatase E-1
   2,3-diketo5-methylthio-1-phosphopentane + H2O -> 1,2-dihydroxy-3-keto-5-methylthiopentene + 2 H+ + Phosphate  (cytosol)
   Genes: masA

110. fructose-1-phosphate kinase
   ATP + D-Fructose 1-phosphate -> ADP + D-Fructose 1,6-bisphosphate + H+  (cytosol)
   Genes: fruK

111. formimidoylglutamate deiminase
   N-Formimidoyl-L-glutamate + H2O <-> N-Formyl-L-glutamate + H+ + Ammonia  (cytosol)
   Genes: PA5106

112. glucose 6-phosphate dehydrogenase
   D-Glucose 6-phosphate + NADP+ <-> 6-phospho-D-glucono-1,5-lactone + H+ + NADPH  (cytosol)
   Genes: zwf or PA5439

113. glyceraldehyde-3-phosphate dehydrogenase (NADP)
   Glyceraldehyde 3-phosphate + H2O + NADP+ -> 3-Phospho-D-glycerate + 2 H+ + NADPH  (cytosol)
   Genes: PA2323 or PA3001

114. guanosine-3',5'-bis(diphosphate) 3'-pyrophosphohydrolase
   Guanosine 3',5'-bis(diphosphate) + H2O -> GDP + Diphosphate  (cytosol)
   Genes: spoT

115. GDPmannose 4,6-dehydratase
   GDP-D-mannose -> GDP-4-dehydro-6-deoxy-D-mannose + H2O  (cytosol)
   Genes: gmd

116. GDP-4-dehydro-6-deoxy-D-mannose reductase
   GDP-D-rhamnose + NADP+ <-> GDP-4-dehydro-6-deoxy-D-mannose + 3 H+ + NADPH  (cytosol)
   Genes: rmd

117. glycine oxidase, sarcosine
   H2O + O2 + Sarcosine -> Glyoxylate + Hydrogen peroxide + Methylamine  (cytosol)
   Genes: PA1028 or PA1489 or PA1918 or dauA or PA4548 or PA1565 or PA3424 or PA5145 or PA2776 or PA0534 or PA1267 or PA1567 or PA3456 or PA5309 or hcnC

118. guanidinobutyrase
   4-Guanidinobutanoate + H2O <-> 4-Aminobutanoate + Urea  (cytosol)
   Genes: gbuA

119. urease
   H2O + 2 H+ + Urea -> CO2 + 2 Ammonium  (cytosol)
   Genes: ureC or (ureA and ureB)

120. guanine deaminase
   Guanine + H2O <-> Ammonia + Xanthine  (cytosol)
   Genes: PA1521 or PA0134

121. xanthine dehydrogenase
   H2O + NAD+ + Xanthine -> H+ + NADH + Urate  (cytosol)
   Genes: xdhA or xdhB

122. Hexadecanoyl-[acyl-carrier protein]:malonyl-CoA  C-acyltransferase
   NAD+ + Palmitoyl-ACP (n-C16:0ACP) <-> H+ + Hexadecenoyl-ACP (n-C16:1ACP) + NADH  (cytosol)
   Genes: fabI

123. 1,2-diacyl-sn-glycerol 3-phosphate synthesis
   0.51 trans-Octadec-2-enoyl-[acyl-carrier-protein] + 0.5 sn-Glycerol 3-phosphate + 0.13 Hexadecenoyl-ACP (n-C16:1ACP) + 0.03 Octadecanoyl-ACP (n-C18:0ACP) + 0.33 Palmitoyl-ACP (n-C16:0ACP) -> 0.01 1,2-Diacyl-sn-glycerol 3-phosphate + acyl carrier protein  (cytosol)
   Genes: lptA and plsB

124. phosphatidate cytidylyltransferase reversible
   0.02 1,2-Diacyl-sn-glycerol 3-phosphate + CTP + H+ <-> 0.02 CDPdiacylglycerol + Diphosphate  (cytosol)
   Genes: cdsA

125. CDPdiacylglycerol:sn-glycerol-3-phosphate 3-phosphatidyltransferase reversible
   0.02 CDPdiacylglycerol + sn-Glycerol 3-phosphate <-> CMP + H+ + 0.02 phosphatidylglycerophosphate  (cytosol)
   Genes: pgsA

126. Phosphatidylglycerophosphate phosphohydrolase
   H2O + 0.02 phosphatidylglycerophosphate -> 0.02 phosphatidylglycerol + Phosphate  (cytosol)
   Genes: pgpA

127. cardiolipin synthase reversible
   0.04 phosphatidylglycerol <-> 0.02 cardiolipin + Glycerol  (cytosol)
   Genes: cls

128. cardiolipin synthetase
   0.02 CDPdiacylglycerol + 0.02 phosphatidylglycerol -> 0.02 cardiolipin + CMP + H+  (cytosol)
   Genes: PA2155

129. Hydrogenobyrinate a,c diamide synthase
   2 ATP + 2 L-Glutamine + H2O + Hydrogenobyrinate -> 2 ADP + 2 L-Glutamate + H+ + Hydrogenobyrinate a,c diamide + Diphosphate  (cytosol)
   Genes: cobB

130. hydrogenobyrinic acid a,c-diamide cobaltochelatase
   ATP + Co2+ + H2O + Hydrogenobyrinate a,c diamide + NADH -> ADP + Cob(II)yrinate a,c diamide + H+ + NAD+ + Phosphate  (cytosol)
   Genes: PA1923 or cobN